purine ribonucleosides degradation in an organism or community that the file does not name
Subsystem of SRR22360830_bin.22 (ParkinsonLab/Chicken_microbiome), a genome-scale metabolic model of an organism or community that the file does not name. It holds 5 reactions and 2 genes.
The model file names no subsystems; reactions are grouped by the subsystem or pathway that their identifiers have in BiGG, VMH, KEGG or MetaCyc, so a group may be only a fragment of its pathway.

reaction | equation | compartment | EC | gene rule | PMID
D-Ribose 1,5-phosphomutase | Ribose 1-phosphate <=> ribose-5-phosphate | cytosol | 5.4.2.2, 2.7.5.1 | k141_53670_11005_9668 | -
Deoxyguanosine:orthophosphate ribosyltransferase | Phosphate + Deoxyguanosine <=> deoxyribose-1-phosphate + Guanine | cytosol | 2.4.2.2, 2.4.2.4 | k141_56294_12759_13937 | -
deoxyuridine:orthophosphate 2-deoxy-D-ribosyltransferase | Phosphate + Deoxyuridine <=> deoxyribose-1-phosphate + Uracil | cytosol | 2.4.2.2, 2.4.2.4 | k141_56294_12759_13937 | -
Deoxyinosine:orthophosphate ribosyltransferase | Phosphate + Deoxyinosine <=> deoxyribose-1-phosphate + HYXN | cytosol | 2.4.2.2, 2.4.2.4 | k141_56294_12759_13937 | -
D-Ribose 1,5-phosphomutase | Ribose 1-phosphate <=> alpha-D-Ribose 5-phosphate | cytosol | 5.4.2.2, 2.7.5.1 | k141_53670_11005_9668 | -